# Phosphatidylethanolamine Biosynthesis PE(24:0/20:3(8Z,11Z,14Z)) (PW152571)

Organism: Bos taurus
Category: Metabolic
Propagated by homology from PW016726

## Description
Phosphatidylethanolamines (PE) are a class of phospholipids that incorporate a phosphoric acid headgroup into a diacylglycerol backbone. They are the second most abundant phospholipid in eukaryotic cell membranes, and contrary to phosphatidylcholine, it is concentrated with phosphatidylserine in the cell membrane's inner leaflet. In Homo sapiens, there exist two phosphatidylethanolamine biosynthesis pathways. In the visualization, all enzymes that are dark green in colour are membrane-localized. The first pathway synthesizes phosphatidylethanolamine from ethanolamine via the Kennedy pathway. First, the cytosol-localized enzyme choline/ethanolamine kinase catalyzes the conversion of choline into phosphocholine. Second, choline-phosphate cytidylyltransferase, localized to the endoplasmic reticulum membrane, catalyzes the conversion of phosphocholine to CDP-choline. Last, choline/ethanolaminephosphotransferase catalyzes phosphatidylcholine biosynthesis from CDP-choline. It requires either magnesium or manganese ions as cofactors. Phosphatidylethanolamine is also synthesized from phosphatidylserine at the mitochondrial inner membrane by phosphatidylserine decarboxylase. Phosphatidylserine, itself, is synthesized using a base-exchange reaction with phosphatidylcholine. This reaction is catalyzed by phosphatidylserine synthase which is located in the endoplasmic reticulum membrane.

## Proteins
Ethanolamine-phosphate cytidylyltransferase (PCYT2, Q5EA75)

## Metabolites
Adenosine diphosphate; Adenosine triphosphate; Carbon dioxide; CDP-ethanolamine; Choline; Cytidine monophosphate; Cytidine triphosphate; DG(24:0/20:3(8Z,11Z,14Z)/0:0); Ethanolamine; Hydrogen Ion; L-Serine; O-Phosphoethanolamine; PC(24:0/20:3(8Z,11Z,14Z)); PE(24:0/20:3(8Z,11Z,14Z)); Phosphatidylcholine; PS(24:0/20:3(8Z,11Z,14Z)); Pyrophosphate

## Reactions among these elements
1. Ethanolamine + Adenosine triphosphate => O-Phosphoethanolamine + Adenosine diphosphate + Hydrogen Ion; catalyst: Choline/ethanolamine kinase
2. Cytidine triphosphate + O-Phosphoethanolamine => Pyrophosphate + CDP-ethanolamine; catalyst: Ethanolamine-phosphate cytidylyltransferase (PCYT2)
3. CDP-ethanolamine + DG(24:0/20:3(8Z,11Z,14Z)/0:0) => Cytidine monophosphate + PE(24:0/20:3(8Z,11Z,14Z)); catalyst: Choline/ethanolaminephosphotransferase
4. PC(24:0/20:3(8Z,11Z,14Z)) + L-Serine => Choline + PS(24:0/20:3(8Z,11Z,14Z)); catalyst: Phosphatidylserine synthase
5. PS(24:0/20:3(8Z,11Z,14Z)) => PE(24:0/20:3(8Z,11Z,14Z)) + Carbon dioxide; catalyst: Phosphatidylserine decarboxylase